Cardiolipin Biosynthesis CL(22:5(4Z,7Z,10Z,13Z,16Z)/20:4(5Z,8Z,11Z,14Z)/18:2(9Z,12Z)/14:0) (SMP0336802)

Organism: Mus musculus
Category: Metabolite Pathway / Metabolic

Reactions among these elements
1. Dihydroxyacetone phosphate + NADH => Glycerol 3-phosphate + NAD; catalyst: Glycerol-3-phosphate dehydrogenase [NAD(+)], cytoplasmic (Gpd1)
2. Osbondoyl-CoA + Glycerol 3-phosphate => Coenzyme A + LysoPA(22:5(4Z,7Z,10Z,13Z,16Z)/0:0); catalyst: Glycerol-3-phosphate acyltransferase (Gpam)
3. LysoPA(22:5(4Z,7Z,10Z,13Z,16Z)/0:0) + Arachidonyl-CoA => PA(22:5(4Z,7Z,10Z,13Z,16Z)/20:4(5Z,8Z,11Z,14Z)) + Coenzyme A; catalyst: 1-Acyl-sn-glycerol-3-phosphate acyltransferase epsilon (Agpat5)
4. Cytidine triphosphate + PA(22:5(4Z,7Z,10Z,13Z,16Z)/20:4(5Z,8Z,11Z,14Z)) => Pyrophosphate + CDP-DG(22:5(4Z,7Z,10Z,13Z,16Z)/20:4(5Z,8Z,11Z,14Z)); catalyst: Phosphatidate cytidylyltransferase 2 (Cds2)
5. CDP-DG(22:5(4Z,7Z,10Z,13Z,16Z)/20:4(5Z,8Z,11Z,14Z)) + Glycerol 3-phosphate => PGP(22:5(4Z,7Z,10Z,13Z,16Z)/20:4(5Z,8Z,11Z,14Z)) + Cytidine monophosphate; catalyst: CDP-diacylglycerol--glycerol-3-phosphate 3-phosphatidyltransferase, mitochondrial (Pgs1)

Proteins
Glycerol-3-phosphate dehydrogenase [NAD(+)], cytoplasmic (Gpd1, P13707); Glycerol-3-phosphate dehydrogenase [NAD(+)], cytoplasmic (Gpd1, Q5DTS5); 1-Acyl-sn-glycerol-3-phosphate acyltransferase epsilon (Agpat5, Q9D1E8); 1-acyl-sn-glycerol-3-phosphate acyltransferase epsilon (Agpat5, Q8CGN6); Phosphatidate cytidylyltransferase 2 (Cds2, Q99L43); Phosphatidate cytidylyltransferase 2 (Cds2, Q6NSU1); CDP-diacylglycerol--glycerol-3-phosphate 3-phosphatidyltransferase, mitochondrial (Pgs1, Q8BHF7); CDP-diacylglycerol--glycerol-3-phosphate 3-phosphatidyltransferase, mitochondrial (Pgs1, Q8R4R7); Phosphatidylglycerophosphatase and protein-tyrosine phosphatase 1 (Ptpmt1, Q66GT5); Phosphatidylglycerophosphatase and protein-tyrosine phosphatase 1 (Ptpmt1, Q9D622); Glycerol-3-phosphate acyltransferase; Cardiolipin synthase

Genes in the diagram
Gpam, Crls1

Metabolites
Arachidonyl-CoA; CDP-DG(22:5(4Z,7Z,10Z,13Z,16Z)/20:4(5Z,8Z,11Z,14Z)); Coenzyme A; Cytidine monophosphate; Cytidine triphosphate; Dihydroxyacetone phosphate; Glycerol 3-phosphate; Hydrogen Ion; LysoPA(22:5(4Z,7Z,10Z,13Z,16Z)/0:0); NAD; NADH; Osbondoyl-CoA; PA(22:5(4Z,7Z,10Z,13Z,16Z)/20:4(5Z,8Z,11Z,14Z)); PG(16:0/16:0); PGP(22:5(4Z,7Z,10Z,13Z,16Z)/20:4(5Z,8Z,11Z,14Z)); Phosphate; Pyrophosphate; Water

Description
Cardiolipin (CL) is an important component of the inner mitochondrial membrane where it constitutes about 20% of the total lipid composition. It is essential for the optimal function of numerous enzymes that are involved in mitochondrial energy metabolism (Wikipedia). Cardiolipin biosynthesis occurs mainly in the mitochondria, but there also exists an alternative synthesis route for CDP-diacylglycerol that takes place in the endoplasmic reticulum. This second route may supplement this pathway. All membrane-localized enzymes are coloured dark green in the image. First, dihydroxyacetone phosphate (or glycerone phosphate) from glycolysis is used by the cytosolic enzyme glycerol-3-phosphate dehydrogenase [NAD(+)] to synthesize sn-glycerol 3-phosphate. Second, the mitochondrial outer membrane enzyme glycerol-3-phosphate acyltransferase esterifies an acyl-group to the sn-1 position of sn-glycerol 3-phosphate to form 1-acyl-sn-glycerol 3-phosphate (lysophosphatidic acid or LPA). Third, the enzyme 1-acyl-sn-glycerol-3-phosphate acyltransferase converts LPA into phosphatidic acid (PA or 1,2-diacyl-sn-glycerol 3-phosphate) by esterifying an acyl-group to the sn-2 position of the glycerol backbone. PA is then transferred to the inner mitochondrial membrane to continue cardiolipin synthesis. Fourth, magnesium-dependent phosphatidate cytidylyltransferase catalyzes the conversion of PA into CDP-diacylglycerol. Fifth, CDP-diacylglycerol--glycerol-3-phosphate 3-phosphatidyltransferase synthesizes phosphatidylglycerophosphate (PGP). Sixth, phosphatidylglycerophosphatase and protein-tyrosine phosphatase dephosphorylates PGP to form phosphatidylglycerol (PG). Last, cardiolipin synthase catalyzes the synthesis of cardiolipin by transferring a phosphatidyl group from a second CDP-diacylglycerol to PG. It requires a divalent metal cation cofactor.

References
PMID 3027100, PMID 3755721, PMID 3015943, PMID 1721057, PMID 16682971, PMID 16141072